Valine, leucine, and isoleucine metabolism in Helicobacter pylori Hp P 26
Subsystem of AGORA2 Helicobacter pylori Hp P 26, a genome-scale metabolic model of Helicobacter pylori Hp P 26, version 2.01. It holds 15 reactions and 8 genes.
Reactions are grouped by the subsystem they have in other AGORA2 strains.

- (S)-2-Aceto-2-hydroxybutanoate <-> (R)-3-Hydroxy-3-methyl-2-oxopentanoate in the cytoplasm. (S)-2-Aceto-2-hydroxybutanoate isomerase (EC 1.1.1.86, 5.4.99.3), encoded by AYS55_RS02035 or WP_001207560.1 or AYS55_RS02035 or WP_001207560.1.
- (R)-2,3-Dihydroxy-3-methylpentanoate + NADP+ <-> (R)-3-Hydroxy-3-methyl-2-oxopentanoate + H+ + NADPH in the cytoplasm. (R)-2,3-Dihydroxy-3-methylpentanoate:NADP+ oxidoreductase (EC 1.1.1.86), encoded by WP_001207560.1 or AYS55_RS02035 or AYS55_RS02035 or WP_001207560.1.
- H+ + 2 Pyruvate -> (S)-2-Acetolactate + CO2 in the cytoplasm. acetolactate synthase (EC 2.2.1.6), encoded by WP_001232598.1.
- (S)-2-Acetolactate <-> 2-Oxo-3-hydroxyisovalerate in the cytoplasm. (S)-2-Acetolactate isomerase (EC 5.4.99.3, 1.1.1.86), encoded by 992085.3.424.peg.
- (R)-2,3-Dihydroxy-3-methylbutanoate + NADP+ <-> 2-Oxo-3-hydroxyisovalerate + H+ + NADPH in the cytoplasm. ketol-acid reductoisomerase (2,3-dihydroxy-3-methylbutanoate) (EC 1.1.1.86), encoded by 992085.3.424.peg.
- (R)-2,3-Dihydroxy-3-methylbutanoate + NADP+ <-> (S)-2-Acetolactate + H+ + NADPH in the cytoplasm. ketol-acid reductoisomerase (2,3-dihydroxy-3-methylbutanoate) (EC 1.1.1.86), encoded by 992085.3.424.peg.
- H+ + Pyruvate + Thiamine diphosphate -> CO2 + Hydroxy ethyl Thiamin diphosphate in the cytoplasm. pyruvatethiamin diphosphate acetaldehydetransferase (EC 2.2.1.6), encoded by WP_001232598.1.
- 2-Oxoglutarate + L-isoleucine <-> 3-methyl-2-oxopentanoate + L-glutamate in the cytoplasm. Isoleucine Transaminase (EC 2.6.1.42), encoded by 992085.3.1111_18.peg.
- 3-methyl-2-oxopentanoate + CoA + NAD+ -> 2-methylbutanoyl-CoA(4-) + CO2 + NADH in the cytoplasm. 2-oxoisovalerate dehydrogenase (acylating; 3-methyl-2-oxopentanoate) (EC 1.2.1.25), no gene assigned.
- 2-Oxoglutarate + L-leucine <-> 4-methyl-2-oxopentanoate + L-glutamate in the cytoplasm. Leucine Transaminase (EC 2.6.1.42, 2.6.1.6, 2.6.1.67), encoded by 992085.3.1111_18.peg.
- 4-methyl-2-oxopentanoate + CoA + NAD+ <-> CO2 + Isovaleryl-CoA + NADH in the cytoplasm. 2-oxoisovalerate dehydrogenase (acylating; 4-methyl-2-oxopentaoate) (EC 1.2.1.25), no gene assigned.
- 2-Oxoglutarate + L-valine <-> 3-methyl-2-oxobutanoate + L-glutamate in the cytoplasm. Valine Transaminase (EC 2.6.1.42, 2.6.1.6), encoded by 992085.3.1111_18.peg.
- (S)-2-Aceto-2-hydroxybutanoate + H+ + NADPH <-> (R)-2,3-Dihydroxy-3-methylpentanoate + NADP+ in the cytoplasm. ketol-acid reductoisomerase (2-Acetolactate) (EC 1.1.1.86), encoded by 992085.3.424.peg.
- 2-methylacetoacetyl-CoA(4-) + CoA -> Acetyl-CoA + Propanoyl-CoA in the cytoplasm. 2-Methylacetyl-CoA thiolase (EC 2.3.1.16), encoded by AYS55_RS06300.
- Acetoacetate + Succinyl-CoA <-> Acetoacetyl-CoA + Succinate in the cytoplasm. 3-oxoacid CoA-transferase (Succinyl-CoA: acetoacetate) (EC 2.8.3.5), encoded by AYS55_RS06290 or AYS55_RS06295.

Genes: WP_001207560.1, AYS55_RS02035, WP_001232598.1, 992085.3.424.peg, 992085.3.1111_18.peg, AYS55_RS06300, AYS55_RS06290, AYS55_RS06295